Gut microbiome atlas model msp_0245: Propanoate metabolism
Organism: Megasphaera massiliensis (metagenomic species pangenome msp_0245)
11 reactions.
The model file names no subsystems; reactions are grouped by the subsystem or pathway that their identifiers have in BiGG, VMH, KEGG or MetaCyc, so a group may be only a fragment of its pathway.

reaction | equation | compartment | EC | gene rule | PMID
Propinol adenylate:CoA ligase (AMP-forming) | CoA + Propionyladenylate => AMP + Propionyl-CoA | cytosol | 6.2.1.1, 6.2.1.17 | - | -
acetyl-CoA:phosphate acetyltransferase | Phosphate + H+ + Propionyl-CoA <=> CoA + Propionyl phosphate | cytosol | 2.3.1.8 | - | -
ATP:acetate phosphotransferase | ADP + Propionyl phosphate => ATP + H+ + Propionate | cytosol | 2.7.2.1, 2.7.2.15 | - | -
Acetyl-CoA:propanoate CoA-transferase | Propionate + Lactoyl-CoA <=> Propionyl-CoA + L-Lactate | cytosol | 2.8.3.1 | - | -
Propanoyl-CoA:(acceptor) 2,3-oxidoreductase | Propionyl-CoA + Electron-transferring flavoprotein <=> Acrylyl-CoA + Reduced electron-transferring flavoprotein | cytosol | 1.3.99.3 | - | -
Lactoyl-CoA hydro-lyase | Lactoyl-CoA <=> H2O + Acrylyl-CoA | cytosol | 4.2.1.54 | - | -
Propanoate:CoA ligase (AMP-forming) | PPi + Propionyladenylate => ATP + H+ + Propionate | cytosol | 6.2.1.1, 6.2.1.17 | - | -
Propane-1,2-diol:NAD+ oxidoreductase | NADH + H+ + L-Lactaldehyde => NAD + 1,2-Propanediol | cytosol | 1.1.1.77 | - | -
Propane-1,2-diol hydro-lyase | 1,2-Propanediol => H2O + Propanal | cytosol | 4.2.1.28 | - | -
Propane-1,3-diol:NAD+ 1-oxidoreductase | NADH + H+ + Propanal => NAD + Optal | cytosol | 1.1.1.202 | - | -
Acetyl-CoA:formate C-acetyltransferase | CoA + 2-Oxobutyrate => Formate + Propionyl-CoA | cytosol | 2.3.1.54 | - | -